A KEGG organism pathway
Organism: Paenibacillus sp. E222 (Prokaryotes > Bacteria > Bacilli > Paenibacillus)
Derived from the reference map by orthology, which does not show that the pathway is active here.

[Genes]
- HW560_00390: DUF4982 domain-containing protein [K01190; EC 3.2.1.23]
- HW560_21100: glycoside hydrolase family 2 protein [K01190; EC 3.2.1.23]
- HW560_22045: glycoside hydrolase family 2 protein [K01190; EC 3.2.1.23]
- HW560_22195: DUF4981 domain-containing protein [K01190; EC 3.2.1.23]
- HW560_27245: DUF4981 domain-containing protein [K01190; EC 3.2.1.23]
- HW560_04205: alpha-mannosidase [K01191; EC 3.2.1.24]
- HW560_11200: alpha-mannosidase [K01191; EC 3.2.1.24]
- HW560_11215: alpha-mannosidase [K01191; EC 3.2.1.24]
- HW560_13215: alpha-mannosidase [K01191; EC 3.2.1.24]
- HW560_23460: alpha-mannosidase [K01191; EC 3.2.1.24]
- HW560_23595: alpha-mannosidase [K01191; EC 3.2.1.24]
- HW560_19725: glycoside hydrolase family 2 protein [K01192; EC 3.2.1.25]
- HW560_25815: glycoside hydrolase family 2 protein [K01192; EC 3.2.1.25]
- HW560_27655: glycoside hydrolase family 2 protein [K01192; EC 3.2.1.25]
- HW560_04235: alpha-L-fucosidase [K01206; EC 3.2.1.51]
- HW560_04250: alpha-L-fucosidase [K01206; EC 3.2.1.51]
- HW560_24300: alpha-L-fucosidase [K01206; EC 3.2.1.51]
- HW560_32360: alpha-L-fucosidase [K01206; EC 3.2.1.51]
- HW560_10125: glycoside hydrolase family 95 protein [K15923; EC 3.2.1.51]
- HW560_27780: glycoside hydrolase family 95 protein [K15923; EC 3.2.1.51]
- HW560_27790: glycoside hydrolase family 95 protein [K15923; EC 3.2.1.51]
- HW560_06230: glycoside hydrolase family 30 protein [K01201; EC 3.2.1.45]
- HW560_23900: glucan endo-1,6-beta-glucosidase [K01201; EC 3.2.1.45]
- HW560_24325: glycosyl hydrolase [K01201; EC 3.2.1.45]

Name of this pathway: Other glycan degradation - Paenibacillus sp. E222
KEGG pathway pezz00511
Class: Metabolism > Glycan biosynthesis and metabolism
